Cardiolipin Biosynthesis CL(i-12:0/i-12:0/i-17:0/18:0) (SMP0554584)

Organism: Bos taurus
Category: Metabolite Pathway / Metabolic
Propagated by homology from SMP0376468

Summary:
Cardiolipin (CL) is an important component of the inner mitochondrial membrane where it constitutes about 20% of the total lipid composition. It is essential for the optimal function of numerous enzymes that are involved in mitochondrial energy metabolism (Wikipedia). Cardiolipin biosynthesis occurs mainly in the mitochondria, but there also exists an alternative synthesis route for CDP-diacylglycerol that takes place in the endoplasmic reticulum. This second route may supplement this pathway. All membrane-localized enzymes are coloured dark green in the image. First, dihydroxyacetone phosphate (or glycerone phosphate) from glycolysis is used by the cytosolic enzyme glycerol-3-phosphate dehydrogenase [NAD(+)] to synthesize sn-glycerol 3-phosphate. Second, the mitochondrial outer membrane enzyme glycerol-3-phosphate acyltransferase esterifies an acyl-group to the sn-1 position of sn-glycerol 3-phosphate to form 1-acyl-sn-glycerol 3-phosphate (lysophosphatidic acid or LPA). Third, the enzyme 1-acyl-sn-glycerol-3-phosphate acyltransferase converts LPA into phosphatidic acid (PA or 1,2-diacyl-sn-glycerol 3-phosphate) by esterifying an acyl-group to the sn-2 position of the glycerol backbone. PA is then transferred to the inner mitochondrial membrane to continue cardiolipin synthesis. Fourth, magnesium-dependent phosphatidate cytidylyltransferase catalyzes the conversion of PA into CDP-diacylglycerol. Fifth, CDP-diacylglycerol--glycerol-3-phosphate 3-phosphatidyltransferase synthesizes phosphatidylglycerophosphate (PGP). Sixth, phosphatidylglycerophosphatase and protein-tyrosine phosphatase dephosphorylates PGP to form phosphatidylglycerol (PG). Last, cardiolipin synthase catalyzes the synthesis of cardiolipin by transferring a phosphatidyl group from a second CDP-diacylglycerol to PG. It requires a divalent metal cation cofactor.

Reactions among these elements:
1. Dihydroxyacetone phosphate + NADH => Glycerol 3-phosphate + NAD; catalysed by Glycerol-3-phosphate dehydrogenase [NAD(+)], cytoplasmic (GPD1)
2. Isododecanoyl-CoA + Glycerol 3-phosphate => Coenzyme A + LysoPA(i-12:0/0:0); catalysed by Glycerol-3-phosphate acyltransferase
3. LysoPA(i-12:0/0:0) + Isododecanoyl-CoA => PA(i-12:0/i-12:0) + Coenzyme A; catalysed by 1-Acyl-sn-glycerol-3-phosphate acyltransferase epsilon
4. Cytidine triphosphate + PA(i-12:0/i-12:0) => Pyrophosphate + CDP-DG(i-12:0/i-12:0); catalysed by Phosphatidate cytidylyltransferase 2
5. CDP-DG(i-12:0/i-12:0) + Glycerol 3-phosphate => PGP(i-12:0/i-12:0) + Cytidine monophosphate; catalysed by CDP-diacylglycerol--glycerol-3-phosphate 3-phosphatidyltransferase, mitochondrial

Proteins:
Glycerol-3-phosphate dehydrogenase [NAD(+)], cytoplasmic (GPD1, Q5EA88); Glycerol-3-phosphate dehydrogenase [NAD(+)], cytoplasmic (GPD1, Q2HJE6); Phosphatidate cytidylyltransferase 2 (CDS2, A0JNC1); CDP-diacylglycerol--glycerol-3-phosphate 3-phosphatidyltransferase, mitochondrial (PGS1, Q2KJ28); Glycerol-3-phosphate acyltransferase; 1-Acyl-sn-glycerol-3-phosphate acyltransferase epsilon; Phosphatidylglycerophosphatase and protein-tyrosine phosphatase 1; Cardiolipin synthase

Genes in the diagram:
GPAM, AGPAT4, PTPMT1, CRLS1

Metabolites:
CDP-DG(i-12:0/i-12:0); Coenzyme A; Cytidine monophosphate; Cytidine triphosphate; Dihydroxyacetone phosphate; Glycerol 3-phosphate; Hydrogen Ion; Isododecanoyl-CoA; LysoPA(i-12:0/0:0); NAD; NADH; PA(i-12:0/i-12:0); PG(16:0/16:0); PGP(i-12:0/i-12:0); Phosphate; Pyrophosphate; Water

References:
PMID 16305752, PMID 16276094, PMID 19393038